# Phosphatidylcholine Biosynthesis PC(18:3(6Z,9Z,12Z)/22:0) (SMP0086979, PW087998)

Organism: Rattus norvegicus
Category: Metabolite Pathway / Metabolic
Propagated by homology from PW015367

## Description
Phosphatidylcholines (PC) are a class of phospholipids that incorporate a phosphocholine headgroup into a diacylglycerol backbone. They are the most abundant phospholipid in eukaryotic cell membranes and has both structural and signalling roles. In eukaryotes, there exist two phosphatidylcholine biosynthesis pathways: the Kennedy pathway and the methylation pathway. The Kennedy pathway begins with the direct phosphorylation of free choline into phosphocholine followed by conversion into CDP-choline and subsequently phosphatidylcholine. It is the major synthesis route in animals. The methylation pathway involves the 3 successive methylations of phosphatidylethanolamine to form phosphatidylcholine. The first reaction of the Kennedy pathway involves the cytosol-localized enzyme choline/ethanolamine kinase catalyzing the conversion of choline into phosphocholine. Second, choline-phosphate cytidylyltransferase, localized to the endoplasmic reticulum membrane, catalyzes the conversion of phosphocholine to CDP-choline. Last, choline/ethanolaminephosphotransferase catalyzes phosphatidylcholine biosynthesis from CDP-choline. It requires either magnesium or manganese ions as cofactors. A parallel Kennedy pathway forms phosphatidylethanolamine from ethanolamine - the only difference being a different enzyme, ethanolamine-phosphate cytidylyltransferase, catalyzing the second step. Phosphatidylethanolamine is also synthesized from phosphatidylserine in the mitochondrial membrane by phosphatidylserine decarboxylase. Phosphatidylethanolamine funnels into the methylation pathway in which phosphatidylethanolamine N-methyltransferase (PEMT) then catalyzes three sequential N-methylation steps to convert phosphatidylethanolamine to phosphatidylcholine. PEMT uses S-adenosyl-L-methionine as a methyl donor.

## Reactions and transport
1. PS(18:3(6Z,9Z,12Z)/22:0) => Carbon dioxide + PE(18:3(6Z,9Z,12Z)/22:0); catalysed by Phosphatidylserine decarboxylase proenzyme, mitochondrial (Pisd)
2. Transport: PE(18:3(6Z,9Z,12Z)/22:0) [Endoplasmic Reticulum Membrane] => PE(18:3(6Z,9Z,12Z)/22:0) [Mitochondrial membrane]
3. Transport: PE(18:3(6Z,9Z,12Z)/22:0) [Mitochondrial Inner Membrane] => PE(18:3(6Z,9Z,12Z)/22:0) [Mitochondrial membrane]
4. PE(18:3(6Z,9Z,12Z)/22:0) + S-Adenosylmethionine => S-Adenosylhomocysteine + PE-NMe(18:3(6Z,9Z,12Z)/22:0); catalysed by Phosphatidylethanolamine N-methyltransferase (Pemt)
5. PE-NMe(18:3(6Z,9Z,12Z)/22:0) + S-Adenosylmethionine => PE-NMe2(18:3(6Z,9Z,12Z)/22:0) + S-Adenosylhomocysteine; catalysed by Phosphatidylethanolamine N-methyltransferase (Pemt); EC 2.1.1.71
6. PE-NMe2(18:3(6Z,9Z,12Z)/22:0) + S-Adenosylmethionine => S-Adenosylhomocysteine + PC(18:3(6Z,9Z,12Z)/22:0); catalysed by Phosphatidylethanolamine N-methyltransferase (Pemt); EC 2.1.1.71
7. Transport: PC(18:3(6Z,9Z,12Z)/22:0) [Endoplasmic Reticulum Membrane] => PC(18:3(6Z,9Z,12Z)/22:0) [Mitochondrial membrane]
8. Ethanolamine + Adenosine triphosphate => Adenosine diphosphate + Hydrogen Ion + O-Phosphoethanolamine; catalysed by Choline/ethanolamine kinase (Chka); EC 2.7.1.82
9. Cytidine triphosphate + O-Phosphoethanolamine => CDP-Ethanolamine + Pyrophosphate; catalysed by Ethanolamine-phosphate cytidylyltransferase (Pcyt2); EC 2.7.7.14
10. CDP-Ethanolamine + DG(18:3(6Z,9Z,12Z)/22:0/0:0) => Cytidine monophosphate + PE(18:3(6Z,9Z,12Z)/22:0); catalysed by Cholinephosphotransferase 1 (Chpt1)
11. Choline + Adenosine triphosphate => Adenosine diphosphate + Phosphorylcholine; catalysed by Choline/ethanolamine kinase (Chka)
12. Cytidine triphosphate + Phosphorylcholine => CDP-Choline + Pyrophosphate; catalysed by Choline-phosphate cytidylyltransferase (Pcyt1a); EC 2.7.7.15
13. DG(18:3(6Z,9Z,12Z)/22:0/0:0) + CDP-Choline => Cytidine monophosphate + PC(18:3(6Z,9Z,12Z)/22:0) + Hydrogen Ion; catalysed by Cholinephosphotransferase 1 (Chpt1)

## Proteins
Phosphatidylethanolamine N-methyltransferase (Pemt, Q08388); Phosphatidylserine decarboxylase proenzyme, mitochondrial (Pisd, D3ZAW2); Choline-phosphate cytidylyltransferase A (Pcyt1a, P19836); Ethanolamine-phosphate cytidylyltransferase (Pcyt2, O88637); Choline kinase alpha (Chka, Q01134); Cholinephosphotransferase 1 (Chpt1, Q66H21)

## Metabolites
Adenosine diphosphate; Adenosine triphosphate; CDP-Choline; CDP-Ethanolamine; Carbon dioxide; Choline; Cytidine monophosphate; Cytidine triphosphate; DG(18:3(6Z,9Z,12Z)/22:0/0:0); Ethanolamine; Hydrogen Ion; O-Phosphoethanolamine; PC(18:3(6Z,9Z,12Z)/22:0); PE(18:3(6Z,9Z,12Z)/22:0); PE-NMe(18:3(6Z,9Z,12Z)/22:0); PE-NMe2(18:3(6Z,9Z,12Z)/22:0); PS(18:3(6Z,9Z,12Z)/22:0); Phosphorylcholine; Pyrophosphate; S-Adenosylhomocysteine; S-Adenosylmethionine

## References
PMID 10493918, PMID 15489334, PMID 22673903, PMID 2166941, PMID 8381041